211110.3 (emmamglass/PATHGENN): Exchange and demand reactions
Organism: Streptococcus agalactiae NEM316
43 reactions.

Boundary reactions, extracellular, both ways: Ca2+; Na+; Manganese(IV) oxide; fructoselysine; Mg; L-Histidine; carboxymycobactin-T--R8-carbon--final-carbon-is-carboxyl-group; Co3+; Tetrathionate; TPP; K+; fe3; Dethiobiotin; H2O; H+; mql7; methymenaquinol 7; L-Alanine; L-Arginine; L-Asparagine; L-Aspartate; L-Cysteine; L-Glutamine; L-Glutamate; Glycine; L-Isoleucine; L-Leucine; L-Lysine; L-Methionine; L-Phenylalanine; L-Proline; L-Serine; L-Threonine; L-Tryptophan; L-Tyrosine; L-Valine; D-Glucose; Co2+; Mn2+; Fe2+; Cl-; O2.

Boundary reactions, cytosol, leaves the system: Biomass.